Pentose and glucuronate interconversions in Saccharomyces cerevisiae S288C
Subsystem of The Consensus Genome-Scale Metabolic Model of Yeast (hongzhonglu/digital_cell_course), a genome-scale metabolic model of Saccharomyces cerevisiae S288C. It holds 7 reactions and 3 genes.

reaction | equation | compartment | EC | gene rule | PMID
r_0205: arabinose reductase | H+ + L-arabinose + NADPH => L-arabinitol + NADP(+) | cytoplasm | 1.1.1.-, 1.1.1.21 | GRE3 | -
r_4489: L-arabinitol:NAD+ 4-oxidoreductase (L-xylulose-forming) | L-arabinitol + NAD => H+ + NADH + L-xylulose | cytoplasm | 1.1.1.12 | - | -
r_4490: Xylitol:NADP+ 4-oxidoreductase (L-xylulose-forming) | H+ + NADPH + L-xylulose <=> NADP(+) + xylitol | cytoplasm | 1.1.1.10 | - | -
r_0365: endopolygalacturonase | H2O + pectin => D-galacturonate | extracellular | 3.2.1.15 | PGU1 | 10028181
r_1093: xylose reductase | D-xylose + H+ + NADPH => NADP(+) + xylitol | cytoplasm | 1.1.1.-, 1.1.1.21 | GRE3 | -
r_4492: D-arabinitol:NAT 4-oxidoreductase | NAD + D-arabinitol => D-xylulose + H+ + NADH | cytoplasm | 1.1.1.11 | - | -
r_1094: xylulokinase | ATP + D-xylulose => ADP + D-xylulose 5-phosphate + H+ | cytoplasm | 2.7.1.17 | XKS1 | -

Genes: GRE3, PGU1, XKS1